One subsystem of 355276.3 (emmamglass/PATHGENN), a genome-scale metabolic model of Leptospira borgpetersenii serovar Hardjo-bovis str. L550: 4 reactions and 5 genes.
The model file names no subsystems; reactions are grouped by the subsystem or pathway that their identifiers have in BiGG, VMH, KEGG or MetaCyc, so a group may be only a fragment of its pathway.
Gene identifiers with a prefix, such as lbl:LBL_2604, appear to be sequence matches in KEGG and can belong to other species.

reaction | equation | compartment | EC | gene rule | PMID
UDP-N-acetylmuramate:L-alanine ligase (ADP-forming) | L-Alanine + UDP-MurNAc + ATP -> UDP-N-acetylmuramoyl-L-alanine + ADP + Phosphate + H+ | cytosol | 6.3.2.8 | lbl:LBL_2604 or pel:SAR11G3_00761 | -
UDP-N-acetylmuramoyl-L-alanine:D-glutamate ligase(ADP-forming) | D-Glutamate + UDP-N-acetylmuramoyl-L-alanine + ATP -> UDP-N-acetylmuramoyl-L-alanyl-D-glutamate + ADP + Phosphate + H+ | cytosol | 6.3.2.9 | lbj:LBJ_0789 | -
D-Glutamine amidohydrolase | D-Glutamine + H2O -> NH3 + D-Glutamate | cytosol | 3.5.1.2, 3.5.1.35, 3.5.1.38 | hht:F506_08165 | -
Glutamate Racemase | L-Glutamate <-> D-Glutamate | cytosol | 5.1.1.3 | lbj:LBJ_2292 | -

Genes: lbl:LBL_2604, pel:SAR11G3_00761, lbj:LBJ_0789, hht:F506_08165, lbj:LBJ_2292

Subsystem: D-Glutamine and D-glutamate metabolism